One subsystem of PS (uditakankananonononono/mega27-02-virtual-cell), a genome-scale metabolic model of an organism or community that the file does not name: 7 reactions and 4 genes.
The model file names no subsystems; reactions are grouped by the subsystem or pathway that their identifiers have in BiGG, VMH, KEGG or MetaCyc, so a group may be only a fragment of its pathway.

1. NCAIR synthetase and NCAIR mutase
   5-amino-1-(5-phospho-D-ribosyl)imidazole + ATP + Bicarbonate => 5-amino-1-(5-phospho-D-ribosyl)imidazole-4-carboxylate + ADP + H+ + Phosphate  (cytosol)
   Genes: Dsui_0091

2. CTP synthase  NH3, EC 6.3.4.2
   ATP + Ammonium + UTP => ADP + CTP + 2 H+ + Phosphate  (cytosol)
   Genes: Dsui_2313

3. Deoxyadenosine kinase
   ATP + Deoxyadenosine => ADP + DAMP + H+  (cytosol)
   Genes: Dsui_1472

4. ATP deoxyguanosine 5'-phosphotransferase
   ATP + Deoxyguanosine => ADP + DGMP + H+  (cytosol)
   Genes: Dsui_1472

5. Deoxyribokinase
   ATP + Deoxyribose => 2-Deoxy-D-ribose 5-phosphate + ADP + H+  (cytosol)

6. 5-Methylcytosine aminohydrolase, EC 3.5.4.1
   5-Methylcytosine + H2O + H+ => Ammonium + Thymine  (cytosol)
   Genes: Dsui_2661

7. Purine-nucleoside phosphorylase (Deoxyinosine)
   Deoxyinosine + Phosphate <=> 2-Deoxy-D-ribose 1-phosphate + Hypoxanthine  (cytosol)

Genes: Dsui_0091, Dsui_2313, Dsui_1472, Dsui_2661

Subsystem: Nucleotide Metabolism